Generated from BioCyc Pathway/Genome Database (SystemsBioinformatics/pub-data): PWY-5097, DAPLYSINESYN-PWY
Organism: Pseudomonas putida KT2440
5 reactions and 8 genes.

reaction | equation | compartment | EC | gene rule | PMID
DIHYDRODIPICSYN-RXN: L-Aspartate-4-semialdehyde hydro-lyase (adding pyruvate and | L-aspartate-semialdehyde + pyruvate => (2S,4S)-4-hydroxy-2,3,4,5-tetrahydrodipicolinate + H2O + H+ | CCO-CYTOSOL | 4.3.3.7 | (PP_2639) or (PP_1237) or (PP_2036) | -
RXN-14014-DELTA1-PIPERIDEINE-2-6-DICARBOXYLATE/NAD/WATER//CPD-14443/NADH/PROTON.70. | (2S,4S)-4-hydroxy-2,3,4,5-tetrahydrodipicolinate + NADH + H+ => (S)-2,3,4,5-tetrahydrodipicolinate + NAD+ + H2O | CCO-CYTOSOL | 1.17.1.8 | PP_4725 | -
RXN-14014-DELTA1-PIPERIDEINE-2-6-DICARBOXYLATE/NADP/WATER//CPD-14443/NADPH/PROTON.72. | NADPH + (2S,4S)-4-hydroxy-2,3,4,5-tetrahydrodipicolinate + H+ => (S)-2,3,4,5-tetrahydrodipicolinate + NADP+ + H2O | CCO-CYTOSOL | 1.17.1.8 | PP_4725 | -
DIAMINOPIMEPIM-RXN: LL-2,6-Diaminoheptanedioate 2-epimerase | L,L-diaminopimelate => meso-diaminopimelate | CCO-CYTOSOL | 5.1.1.7 | (PP_3790) or (PP_5228) | -
DIAMINOPIMDECARB-RXN: meso-2,6-Diaminoheptanedioate carboxy-lyase | meso-diaminopimelate + H+ => L-lysine + CO2 | CCO-CYTOSOL | 4.1.1.20 | (PP_2077) or (PP_5227) | -

Genes: PP_2639, PP_1237, PP_2036, PP_3790, PP_5228, PP_2077, PP_5227, PP_4725